One subsystem of iPN730_A (itsamit/Lachancea-kluyveri), a genome-scale metabolic model of an organism or community that the file does not name: 5 reactions and 3 genes.
The model file names no subsystems; reactions are grouped by the subsystem or pathway that their identifiers have in BiGG, VMH, KEGG or MetaCyc, so a group may be only a fragment of its pathway.

- L 2 Aminoadipate + ATP + NADPH + H plus -> PPi + AMP + NADP + L 2 Aminoadipate 6 semialdehyde in the cytosol. L aminoadipate semialdehyde dehydrogenase NADPH (EC 1.2.1.95, 1.2.1.), encoded by G_PCCGCIGL_01242 [PCCGCIGL_01242] or G_PCCGCIGL_03944 [PCCGCIGL_03944].
- L_Glutamate + L 2 Aminoadipate 6 semialdehyde + NADPH + H plus <-> NADP + Saccharopine + H2O in the cytosol. saccharopine dehydrogenase NADP L glutamate forming (EC 1.5.1.10, 1.5.1.9), encoded by G_PCCGCIGL_00022 [PCCGCIGL_00022].
- NADH + L 2 Aminoadipate + ATP + H plus -> NAD + PPi + AMP + L 2 Aminoadipate 6 semialdehyde in the cytosol. L aminoadipate semialdehyde dehydrogenase NADH (EC 1.2.1.31), encoded by G_PCCGCIGL_01242 [PCCGCIGL_01242] or G_PCCGCIGL_03944 [PCCGCIGL_03944].
- Oxaloglutarate + H plus <-> 2_Oxoadipate + CO2 in the mitochondria. Non-enzymatic reaction (EC 1.1.1.286, 1.1.1.87), no gene assigned.
- Homocitrate <-> 3-carboxyhex-2-enedioate + H2O in the mitochondria. 2 methylcitrate dehydratase mitochondrial, no gene assigned.

Subsystem: Threonine and Lysine Metabolism